Baa15703 (hariszaf/metabolic_toy_model): Fatty acid biosynthesis
Organism: Bifidobacterium adolescentis ATCC 15703
24 reactions and 6 genes.
The model file names no subsystems; reactions are grouped by the subsystem or pathway that their identifiers have in BiGG, VMH, KEGG or MetaCyc, so a group may be only a fragment of its pathway.

reaction | equation | compartment | EC | gene rule | PMID
Butyryl-[acyl-carrier protein]:malonyl-CoA C-acyltransferase(decarboxylating, oxoacyl- and enoyl-reducing and thioester-hydrolysing) | NADPH + 2 H+ + But-2-enoyl-[acyl-carrier protein] -> NADP + Butyryl-ACP | cytosol | 1.3.1.10 | ENSB:RSXG_F8giTCvbct | -
butyryl-[acyl-carrier protein]:malonyl-[acyl-carrier-protein] C-acyltransferase (decarboxylating) | Butyryl-ACP + Malonyl-acyl-carrierprotein- -> CO2 + 3-Oxohexanoyl-[acp] + ACP | cytosol | 2.3.1.179, 2.3.1.180, 2.3.1.41 | ENSB:RSXG_F8giTCvbct | -
(3R)-3-Hydroxyhexanoyl-[acyl-carrier-protein]:NADP+ oxidoreductase | NADP + D-3-Hydroxyhexanoyl-[acp] <-> NADPH + 3-Oxohexanoyl-[acp] | cytosol | 1.1.1.100, 2.3.1.85, 2.3.1.86 | ENSB:RSXG_F8giTCvbct | -
acetyl-CoA:[acyl-carrier-protein] S-acetyltransferase | Acetyl-CoA + ACP <-> CoA + Acetyl-ACP | cytosol | 2.3.1.179, 2.3.1.180, 2.3.1.38 | ENSB:RSXG_F8giTCvbct | -
Acyl-[acyl-carrier-protein]:malonyl-[acyl-carrier-protein] C-acyltransferase (decarboxylating) | Malonyl-acyl-carrierprotein- + Acetyl-ACP -> CO2 + Acetoacetyl-ACP + ACP | cytosol | 2.3.1.179, 2.3.1.180, 2.3.1.41 | ENSB:RSXG_F8giTCvbct | -
(3R)-3-Hydroxybutanoyl-[acyl-carrier protein]:NADP+ oxidoreductase | NADP + (R)-3-Hydroxybutanoyl-[acyl-carrier protein] <-> NADPH + Acetoacetyl-ACP | cytosol | 1.1.1.100, 2.3.1.85, 2.3.1.86 | ENSB:RSXG_F8giTCvbct | -
Tetradecanoyl-[acyl-carrier protein]:malonyl-CoA C-acyltransferase(decarboxylating, oxoacyl- and enoyl-reducing and thioester-hydrolysing) | NADPH + 2 H+ + (2E)-Tetradecenoyl-[acp] -> NADP + Myristoyl-ACP | cytosol | 1.3.1.10, 2.3.1.85 | ENSB:RSXG_F8giTCvbct | -
Tetradecanoyl-[acyl-carrier protein]:malonyl-[acyl-carrier-protein] C-acyltransferase (decarboxylating) | Myristoyl-ACP + Malonyl-acyl-carrierprotein- -> CO2 + 3-oxohexadecanoyl-acp + ACP | cytosol | 2.3.1.179, 2.3.1.180, 2.3.1.41 | ENSB:RSXG_F8giTCvbct | -
(3R)-3-Hydroxypalmitoyl-[acyl-carrier-protein]:NADP+ oxidoreductase | NADP + R-3-hydroxypalmitoyl-acyl-carrierprotein- <-> NADPH + 3-oxohexadecanoyl-acp | cytosol | 1.1.1.100, 2.3.1.85, 2.3.1.86 | ENSB:RSXG_F8giTCvbct | -
(3R)-3-Hydroxydodecanoyl-[acyl-carrier-protein]:NADP+ oxidoreductase | NADP + D-3-Hydroxydodecanoyl-[acp] <-> NADPH + 3-oxododecanoyl-acp | cytosol | 1.1.1.100, 2.3.1.85, 2.3.1.86 | ENSB:RSXG_F8giTCvbct | -
Decanoyl-[acyl-carrier protein]:malonyl-CoA C-acyltransferase(decarboxylating, oxoacyl- and enoyl-reducing and thioester-hydrolysing) | NADPH + 2 H+ + (2E)-Decenoyl-[acp] -> NADP + Decanoyl-ACP | cytosol | 1.3.1.10, 2.3.1.85 | ENSB:RSXG_F8giTCvbct | -
Decanoyl-[acyl-carrier protein]:malonyl-[acyl-carrier-protein] C-acyltransferase (decarboxylating) | Decanoyl-ACP + Malonyl-acyl-carrierprotein- -> CO2 + 3-oxododecanoyl-acp + ACP | cytosol | 2.3.1.179, 2.3.1.180, 2.3.1.41 | ENSB:RSXG_F8giTCvbct | -
(3R)-3-Hydroxydecanoyl-[acyl-carrier-protein]:NADP+ oxidoreductase | NADP + (R)-3-Hydroxydecanoyl-[acyl-carrier protein] <-> NADPH + H+ + 3-oxodecanoyl-acp | cytosol | 1.1.1.100, 2.3.1.85, 2.3.1.86 | ENSB:RSXG_F8giTCvbct | -
Hexanoyl-[acyl-carrier protein]:oxoacyl- and enoyl-reducing and thioester-hydrolysing) | NADPH + H+ + (2E)-Hexenoyl-[acp] -> NADP + Hexanoyl-ACP | cytosol | 1.3.1.10, 1.3.1.39, 2.3.1.85 | ENSB:RSXG_F8giTCvbct | -
hexanoyl-[acyl-carrier protein]:malonyl-[acyl-carrier-protein] C-acyltransferase (decarboxylating) | H+ + Hexanoyl-ACP + Malonyl-acyl-carrierprotein- -> CO2 + 3-oxooctanoyl-acp + ACP | cytosol | 2.3.1.179, 2.3.1.180, 2.3.1.41 | ENSB:RSXG_F8giTCvbct | -
(3R)-3-Hydroxyoctanoyl-[acyl-carrier-protein]:NADP+ oxidoreductase | NADP + (R)-3-Hydroxyoctanoyl-[acyl-carrier protein] <-> NADPH + H+ + 3-oxooctanoyl-acp | cytosol | 1.1.1.100, 2.3.1.85, 2.3.1.86 | ENSB:RSXG_F8giTCvbct | -
Palmitate:CoA ligase (AMP-forming) | ATP + CoA + Palmitate -> PPi + AMP + H+ + Palmitoyl-CoA | cytosol | 6.2.1.3 | ENSB:eJCjJl052RW-iJY or ENSB:gzlwM91SSuH6ZL5 or ENSB:bO5ikkN22OaessE or ENSB:ANkcVTOWyYFDJG2 | -
(3R)-3-Hydroxytetradecanoyl-[acyl-carrier-protein]:NADP+ oxidoreductase | NADP + HMA <-> NADPH + 3-oxotetradecanoyl-acp | cytosol | 1.1.1.100, 2.3.1.85, 2.3.1.86 | ENSB:RSXG_F8giTCvbct | -
Hexadecanoyl-[acyl-carrier protein:malonyl-CoA C-acyltransferase(decarboxylating, oxoacyl- and enoyl-reducing and thioester-hydrolysing) | NADPH + H+ + (2E)-Hexadecenoyl-[acp] -> NADP + hexadecanoyl-acp | cytosol | 1.3.1.10, 2.3.1.85 | ENSB:RSXG_F8giTCvbct | -
Acetyl-CoA:carbon-dioxide ligase (ADP-forming) | ATP + Acetyl-CoA + H2CO3 -> ADP + Phosphate + H+ + Malonyl-CoA | cytosol | 6.4.1.2 | ENSB:B8VZB5p19-rexoi or ENSB:B8VZB5p19-rexoi | -
Dodecanoyl-[acyl-carrier protein]: malonyl-CoA C-acyltransferase(decarboxylating, oxoacyl- and enoyl-reducing and thioester-hydrolysing) | NADPH + 2 H+ + (2E)-Dodecenoyl-[acp] -> NADP + Dodecanoyl-ACP | cytosol | 1.3.1.10, 1.3.1.39, 2.3.1.85 | ENSB:RSXG_F8giTCvbct | -
dodecanoyl-[acyl-carrier-protein]:malonyl-[acyl-carrier-protein] C-acyltransferase (decarboxylating) | Dodecanoyl-ACP + Malonyl-acyl-carrierprotein- -> CO2 + 3-oxotetradecanoyl-acp + ACP | cytosol | 2.3.1.179, 2.3.1.180, 2.3.1.41 | ENSB:RSXG_F8giTCvbct | -
Octanoyl-[acyl-carrier protein]:malonyl-CoA C-acyltransferase(decarboxylating, oxoacyl- and enoyl-reducing and thioester-hydrolysing) | NADPH + H+ + (2E)-Octenoyl-[acp] -> NADP + Octanoyl-ACP | cytosol | 1.3.1.10, 1.3.1.39, 2.3.1.85 | ENSB:RSXG_F8giTCvbct | -
Octanoyl-[acyl-carrier protein]:malonyl-[acyl-carrier-protein] C-acyltransferase (decarboxylating) | Octanoyl-ACP + Malonyl-acyl-carrierprotein- -> CO2 + 3-oxodecanoyl-acp + ACP | cytosol | 2.3.1.179, 2.3.1.180, 2.3.1.41 | ENSB:RSXG_F8giTCvbct | -